One subsystem of Yersinia pestis CO92_GCF_000009065.1.seed (wupeng1998/PEAR), a genome-scale metabolic model of Yersinia pestis CO92: 6 reactions and 4 genes.
The model file names no subsystems; reactions are grouped by the subsystem or pathway that their identifiers have in BiGG, VMH, KEGG or MetaCyc, so a group may be only a fragment of its pathway.

1. dTTP:alpha-D-glucose-1-phosphate thymidylyltransferase, EC 2.7.7.24
   Glucose-1-phosphate + TTP => PPi + dTDPglucose  (cytosol)
   Genes: rfbA

2. dTDPglucose 4,6-hydro-lyase, EC 4.2.1.46
   dTDPglucose => H2O + dTDP-4-oxo-6-deoxy-D-glucose  (cytosol)
   Genes: rffG

3. dTDP-4-dehydro-6-deoxy-D-glucose 3,5-epimerase, EC 5.1.3.13
   dTDP-4-oxo-6-deoxy-D-glucose => dTDP-4-oxo-L-rhamnose  (cytosol)

4. dTDP-6-deoxy-L-mannose:NADP+ 4-oxidoreductase, EC 1.1.1.133
   NADPH + H+ + dTDP-4-oxo-L-rhamnose => NADP + dTDP-rhamnose  (cytosol)

5. 1D-myo-Inositol 3-phosphate phosphohydrolase, EC 3.1.3.25
   H2O + Inositol 3-phosphate => Phosphate + L-Inositol  (cytosol)
   Genes: suhB

6. ATP:D-glucose 6-phosphotransferase, EC 2.7.1.1, 2.7.1.2
   ATP + D-Glucose => ADP + H+ + D-glucose-6-phosphate  (cytosol)
   Genes: glk

Subsystem: Streptomycin biosynthesis